4_gapfilling_aucome (AuReMe/MeneVal): sucrose biosynthesis II
Organism: an organism or community that the file does not name
5 reactions and 13 genes.

1. UTP--glucose-1-phosphate uridylyltransferase
   α-D-glucopyranose 1-phosphate + H+ + UTP ⇌ UDP-α-D-glucose + diphosphate  (cytosol)
   Genes: (c2567) or (c1700)

2. Glucokinase
   D-glucopyranose + ATP → D-glucopyranose 6-phosphate + ADP + H+  (cytosol)
   Genes: (c1394) or (c1657) or (c2927) or (c3976) or (c1658) or (c0751) or (c1985)

3. Glucose-6-phosphate isomerase
   D-glucopyranose 6-phosphate ⇌ β-D-fructofuranose 6-phosphate  (cytosol)
   Genes: c4991

4. Phosphoglucomutase
   α-D-glucopyranose 1-phosphate ⇌ D-glucopyranose 6-phosphate  (cytosol)
   Genes: (c0775) or (c3932)

5. 4-alpha-glucanotransferase
   a plant soluble heteroglycan + D-glucopyranose ⇌ a plant soluble heteroglycan + maltose  (cytosol)
   Genes: c4193